One subsystem of Path2Models BMID000000142244, a genome-scale metabolic model of Bacillus amyloliquefaciens subsp. plantarum UCMB5036: 8 reactions and 12 genes.
The model assigns no subsystems; reactions are grouped by the KEGG pathway of their KEGG reaction, so a group may be only a fragment of its pathway. Arrows are two-way because the pipeline did not curate directions.

- 2 H(+) + 3 H2O + 3 NADP(+) + hydrogen selenide ⇌ 5 H(+) + selenous acid + 3 NADPH in the intracellular. Hydrogen selenide:NADP+ oxidoreductase (EC 1.8.1.2, 1.8.1.9), encoded by BAM5036_0307 or BAM5036_2037 or BAM5036_2831 or BAM5036_3114.
- H(+) + L-alanine zwitterion + an oxidized electron acceptor + hydrogen selenide ⇌ AH2 + L-selenocysteine zwitterion in the intracellular. L-selenocysteine selenide-lyase (L-alanine-forming) (EC 4.4.1.16), encoded by BAM5036_2891.
- 2 H(+) + selenic acid + ATP ⇌ 2 H(+) + diphosphate(3-) + adenosine 5'-phosphoselenate in the intracellular. ATP:selenate adenylyltransferase (EC 2.7.7.4), encoded by BAM5036_1478.
- diphosphate(3-) + AMP + Sem-tRNA(Met) ⇌ L-selenomethionine + ATP + tRNA(Met) in the intracellular. Selenomethionine:tRNAMet ligase (AMP-forming) (EC 6.1.1.10), encoded by BAM5036_0041.
- 5 H(+) + L-selenomethionine + tetrahydropteroyltri-L-glutamate(4-) ⇌ 5 H(+) + selenohomocysteine + 5-methyltetrahydropteroyltri-L-glutamate(4-) in the intracellular. 5-methyltetrahydropteroyltri-L-glutamate:L-selenohomocysteine Se-methyltransferase (EC 2.1.1.13, 2.1.1.14), encoded by BAM5036_1239 or BAM5036_3532.
- 2 H(+) + NH4(+) + pyruvate + selenohomocysteine ⇌ 2 H(+) + L-selenocystathionine + H2O in the intracellular. Selenocystathionine L-homocysteine-lyase (deaminating) (EC 4.4.1.8), encoded by BAM5036_1094 or BAM5036_2375 or BAM5036_2767.
- H2O + Se-methyl-L-selenocysteine zwitterion ⇌ NH4(+) + pyruvate + methylselenol in the intracellular. Se-methyl-L-selenocysteine methaneselenol-lyase (deaminating; pyruvate-forming) (EC 4.4.1.16), encoded by BAM5036_2891.
- 2 H2O + 2 NADP(+) + methylselenol ⇌ 2 H(+) + Methylselenic acid + 2 NADPH in the intracellular. methaneselenol:NADP+ oxidoreductase (EC 1.8.1.9), encoded by BAM5036_0307 or BAM5036_2037 or BAM5036_2831 or BAM5036_3114.

Genes: BAM5036_0307, BAM5036_2037, BAM5036_2831, BAM5036_3114, BAM5036_0041, BAM5036_2891, BAM5036_1478, BAM5036_1094, BAM5036_2375, BAM5036_2767, BAM5036_1239, BAM5036_3532

Subsystem: Selenocompound metabolism